Biotin metabolism in Staphylococcus aureus subsp aureus T0131
Subsystem of AGORA2 Staphylococcus aureus subsp aureus T0131, a genome-scale metabolic model of Staphylococcus aureus subsp aureus T0131, version 2.01. It holds 5 reactions and 6 genes.

1. 8-amino-7-oxononanoate synthase, EC 2.3.1.47
   L-alanine + proton + Pimeloyl-CoA ⇌ 8-Amino-7-oxononanoate + Carbon dioxide + Coenzyme A  (cytosol)
   MetaNetX MNXR733

2. adenosylmethionine-8-amino-7-oxononanoate transaminase, EC 2.6.1.62
   8-Amino-7-oxononanoate + S-Adenosyl-L-methionine ⇌ S-Adenosyl-4-methylthio-2-oxobutanoate + 7,8-Diaminononanoate  (cytosol)
   Genes: 1006543.3.2412.peg
   MetaNetX MNXR700

3. dethiobiotin synthase, EC 6.3.3.3
   ATP + Carbon dioxide + 7,8-Diaminononanoate → ADP + Dethiobiotin + 3 proton + hydrogenphosphate  (cytosol)
   Genes: 1006543.3.2413.peg
   MetaNetX MNXR1455

4. Biotin synthase, EC 2.8.1.6
   S-Adenosyl-L-methionine + Dethiobiotin + Sulfur → Biotin + 5-Deoxyadenosine + proton + L-methionine  (cytosol)
   Genes: 1006543.3.2411.peg
   MetaNetX MNXR81823

5. biotin-carboxyl-carrier-protein:carbon-dioxide ligase (ADP-forming)
   Holocarboxylase (biotin covalent bound to Lys residue of apoC) + ATP + Bicarbonate → ADP + Carboxybiotin-carboxyl-carrier protein + proton + hydrogenphosphate  (cytosol)
   Genes: SAT0131_RS07565 and unknown gene and SAT0131_RS07950 and SAT0131_RS07945

Genes: 1006543.3.2412.peg, SAT0131_RS07565, SAT0131_RS07950, SAT0131_RS07945, 1006543.3.2411.peg, 1006543.3.2413.peg